One subsystem of AGORA2 Actinobacillus pleuropneumoniae serovar 3 str JL03, a genome-scale metabolic model of Actinobacillus pleuropneumoniae serovar 3 str JL03, version 2.01: 3 reactions and 4 genes.

1. 6, 7-Dihydropteridine Reductase, EC 1.5.1.34
   6,7-dihydrobiopterin + proton + Nicotinamide adenine dinucleotide - reduced → Nicotinamide adenine dinucleotide + 5,6,7,8-tetrahydrobiopterin  (cytosol)
   Genes: APJL_RS06200 or APJL_RS05985 or APJL_RS02935

2. GTP Cyclohydrolase I, EC 3.5.4.16
   GTP + Water → 7,8-dihydroneopterin 3-triphosphate(4-) + Formate + proton  (cytosol)
   Genes: 434271.4.914_1.peg

3. NADPH:6, 7-Dihydropteridine Oxidoreductase Ec:1.5.1.34
   6,7-dihydrobiopterin + proton + Nicotinamide adenine dinucleotide phosphate - reduced → Nicotinamide adenine dinucleotide phosphate + 5,6,7,8-tetrahydrobiopterin  (cytosol)
   Genes: APJL_RS05985 or APJL_RS02935 or APJL_RS06200

Genes: APJL_RS06200, APJL_RS05985, APJL_RS02935, 434271.4.914_1.peg

Subsystem: Tetrahydrobiopterin metabolism